BmicrotiRI (maureencarey/paradigm): Folate biosynthesis
Organism: an organism or community that the file does not name
3 reactions and 1 gene.
The model file names no subsystems; reactions are grouped by the subsystem or pathway that their identifiers have in BiGG, VMH, KEGG or MetaCyc, so a group may be only a fragment of its pathway.

1. Dihydrofolate:NAD+ oxidoreductase (DHFOR), EC 1.5.1.3
   Folate + H+ + NADH → 7,8-Dihydrofolate + NAD+  (cytoplasm)
   Genes: BMR1_02g03680-t32_1-p1

2. 5,6,7,8-Tetrahydrofolate:NAD+ oxidoreductase (THFOR1), EC 1.5.1.3
   Folate + 2 H+ + 2 NADH → 2 NAD+ + 5,6,7,8-Tetrahydrofolate  (cytoplasm)
   Genes: BMR1_02g03680-t32_1-p1

3. 5,6,7,8-Tetrahydrofolate:NADP+ oxidoreductase (THFOR2), EC 1.5.1.3
   Folate + 2 H+ + 2 NADPH → 2 NADP+ + 5,6,7,8-Tetrahydrofolate  (cytoplasm)
   Genes: BMR1_02g03680-t32_1-p1